One subsystem of KBase model GCF_000092645.1, a genome-scale metabolic model of Thermobispora bispora DSM 43833: 3 reactions and 4 genes.
The model file names no subsystems; reactions are grouped by the subsystem or pathway that their identifiers have in BiGG, VMH, KEGG or MetaCyc, so a group may be only a fragment of its pathway.

1. ammonium-hydroxide:NADP+ oxidoreductase, EC 1.6.6.-, 1.7.1.15, 1.7.1.4
   3 NADH + 5 H+ + Nitrite -> 2 H2O + 3 NAD + NH3  (cytosol)
   Genes: TBIS_RS00260 and TBIS_RS10560

2. carbonate hydro-lyase (carbon-dioxide-forming), EC 4.2.1.1
   H+ + H2CO3 <-> H2O + CO2  (cytosol)
   Genes: TBIS_RS11840 and TBIS_RS11855

3. Nitrite reductase (NAD(P)H), EC 1.7.1.4
   3 NADPH + 5 H+ + Nitrite -> 2 H2O + 3 NADP + NH3  (cytosol)
   Genes: TBIS_RS00260

Genes: TBIS_RS00260, TBIS_RS10560, TBIS_RS11840, TBIS_RS11855

Subsystem: Nitrogen metabolism